Pathway: Peroxisome - Corynebacterium urealyticum DSM 7109
KEGG pathway cur04146
Organism: Corynebacterium urealyticum DSM 7109 (Prokaryotes > Bacteria > Actinomycetota > Corynebacterium)
Genes are placed on KEGG's reference pathway by orthology. The organism may not use every step.
Class: Cellular Processes > Transport and catabolism

## Genes
- cu0425: isocitrate dehydrogenase [K00031; EC 1.1.1.42]
- cu1845: acyl-CoA oxidase [K00232; EC 1.3.3.6]
- cu1770: carnitine O-acetyltransferase [K00624; EC 2.3.1.7]
- fadD3 (cu0212): long-chain-fatty-acid---CoA ligase [K01897; EC 6.2.1.3]
- fadD6 (cu1339): long-chain-fatty-acid---CoA ligase [K01897; EC 6.2.1.3]
- fadD11 (cu1892): long-chain-fatty-acid---CoA ligase [K01897; EC 6.2.1.3]
- cu1884: unnamed protein product [K03781; EC 1.11.1.6]
- cu0122: superoxide dismutase, Fe-Mn family [K04564; EC 1.15.1.1]
